iMM904 (cselig/COBRApy_tools): Transport  Golgi Apparatus
Organism: Saccharomyces cerevisiae S288C
6 reactions and 2 genes.

reaction | equation | compartment | EC | gene rule | PMID
CO2 Golgi transport | CO2 [cytosol] <-> CO2 [Golgi_Apparatus] | several | - | - | -
GDP mannose antiport | GDP D mannose [cytosol] + GMP [Golgi_Apparatus] -> GMP [cytosol] + GDP D mannose [Golgi_Apparatus] | several | 2.4.1.83 | VRG4 [YGL225W] | -
GDP Golgi transport via proton anitport | H [cytosol] + GDP [Golgi_Apparatus] <-> GDP [cytosol] + H [Golgi_Apparatus] | several | - | - | -
phosphatidylethanolamine Golgi transport yeast specific | phosphatidylethanolamine yeast specific [cytosol] <-> phosphatidylethanolamine yeast specific [Golgi_Apparatus] | several | - | - | -
phosphatidylserine Golgi transport yeast specific | phosphatidylserine yeast specific [cytosol] <-> phosphatidylserine yeast specific [Golgi_Apparatus] | several | - | - | -
UDPgalactose transport Golgi apparatus | UDPgalactose [cytosol] -> UDPgalactose [Golgi_Apparatus] | several | - | HUT1 [YPL244C] | -